output_orthofinder_from_IAI1 (PaulineGHG/aucomana): pyrimidine deoxyribonucleotides de novo biosynthesis III
Organism: an organism or community that the file does not name
7 reactions and 7 genes.

1. ribonucleoside-diphosphate reductase 2
   CDP + a reduced thioredoxin -> dCDP + an oxidized thioredoxin + H2O  (cytosol)
   Genes: (SF2704) or (SF2317) or (SF2703) or (SF2316)

2. multifunctional nucleoside diphosphate kinase and apyrimidinic endonuclease and 3'-phosphodiesterase
   dCDP + ATP -> dCTP + ADP  (cytosol)
   Genes: SF2564

3. thymidylate kinase
   ATP + dTMP -> ADP + dTDP  (cytosol)
   Genes: SF1102

4. multifunctional nucleoside diphosphate kinase and apyrimidinic endonuclease and 3'-phosphodiesterase
   dTDP + ATP -> dTTP + ADP  (cytosol)
   Genes: SF2564

5. ribonucleoside-diphosphate reductase 2
   UDP + a reduced thioredoxin -> dUDP + an oxidized thioredoxin + H2O  (cytosol)
   Genes: (SF2704) or (SF2317) or (SF2703) or (SF2316)

6. multifunctional nucleoside diphosphate kinase and apyrimidinic endonuclease and 3'-phosphodiesterase
   dUDP + ATP -> dUTP + ADP  (cytosol)
   Genes: SF2564

7. deoxyuridinetriphosphatase
   dUTP + H2O -> H+ + dUMP + diphosphate  (cytosol)
   Genes: SF3679